Path2Models BMID000000142192: Toluene degradation
Organism: Shewanella baltica BA175
3 reactions and 3 genes.
The model assigns no subsystems; reactions are grouped by the KEGG pathway of their KEGG reaction, so a group may be only a fragment of its pathway. Arrows are two-way because the pipeline did not curate directions.

1. dienelactone hydrolase (MNXR58015_i), EC 3.1.1.45
   H2O + 3-Chloro-2-methyldienelactone <-> H(+) + 3-chloro-2-methyl-maleylacetate  (intracellular)
   Genes: Sbal175_0993 or Sbal175_3413
   KEGG R09220

2. dienelactone hydrolase (MNXR10797_i), EC 3.1.1.-, 3.1.1.45
   H2O + 2-chloro-5-methyl-dienelactone <-> H(+) + 2-chloro-5-methyl-maleylacetate  (intracellular)
   Genes: Sbal175_0993 or Sbal175_3413
   KEGG R09222

3. Toluene,NADPH:oxogen oxidoreductase (3-hydroxylating) (MNXR15357_i), EC 1.14.13.-
   H2O + 3-phenylphenol + NADP(+) <-> H(+) + dioxygen + NADPH + toluene  (intracellular)
   Genes: Sbal175_2599
   KEGG R03562